Coenzymes and prosthetic groups in an organism or community that the file does not name
Subsystem of lane121s003972_shovill (franciscozorrilla/soil_auxo), a genome-scale metabolic model of an organism or community that the file does not name. It holds 6 reactions and 7 genes.
The model file names no subsystems; reactions are grouped by the subsystem or pathway that their identifiers have in BiGG, VMH, KEGG or MetaCyc, so a group may be only a fragment of its pathway.

reaction | equation | compartment | EC | gene rule | PMID
AHMMPS_1: 4 amino 5 hydroxymethyl 2 methylpyrimidine synthetase | 5-amino-1-(5-phospho-D-ribosyl)imidazole + H2O => 4-Amino-5-hydroxymethyl-2-methylpyrimidine + Glycolaldehyde + 0.5 O2 + Phosphate | cytosol | - | contig00005_394 | -
BTS_1: Biotin synthase | Dethiobiotin + 2 Sulfur => Biotin + Hydrogen sulfide | cytosol | 2.8.1.6 | contig00002_1028 | -
FCLT_2: Heme B synthesis reaction | Fe2+ + Protoporphyrin => 2 H+ + Protoheme | cytosol | 4.99.1.1 | contig00005_264 | -
UPP3MT_2: Uroporphyrinogen methyltransferase | 2 S-Adenosyl-L-methionine + Uroporphyrinogen III => 2 S-Adenosyl-L-homocysteine + 2 H+ + Dihydrosirohydrochlorin | cytosol | 2.1.1.107 | contig00003_189 or contig00004_249 | -
SHCHD2_1: Sirohydrochlorin dehydrogenase  NAD | NAD+ + Dihydrosirohydrochlorin => H+ + NADH + Sirohydrochlorin | cytosol | 1.3.1.76 | contig00003_187 | -
SHCHF_2: Sirohydrochlorin ferrochetalase | Fe2+ + Sirohydrochlorin => 2 H+ + Siroheme | cytosol | 4.99.1.4 | contig00003_188 | -

Genes: contig00005_394, contig00002_1028, contig00005_264, contig00003_187, contig00003_188, contig00003_189, contig00004_249